AGORA2 Faecalibacterium prausnitzii L2 6: Starch and sucrose metabolism
Organism: Faecalibacterium prausnitzii L2 6
20 reactions and 12 genes.

1. Alpha-Amylase, Extracellular (Strch1 -> Strch2) (AMY1e)
   8 Water + starch, structure 1 (1,6-{7[1,4-Glc], 4[1,4-Glc]}) → 8 D-glucose + starch, structure 2 (1,6-{2[1,4-Glc], [1,4-Glc]})  (extracellular space)

2. Oligo-1, 6-Glucosidase (Strch2 ->Strch3), Extracellular (O16G2e)
   Water + starch, structure 2 (1,6-{2[1,4-Glc], [1,4-Glc]}) → D-glucose + Maltose  (extracellular space)

3. 1,4-beta-D-Glucan glucohydrolase (BGLA), EC 3.2.1.21
   cellobiose + Water → 2 D-glucose  (cytosol)
   Genes: 718252.3.peg.2394 or (718252.3.peg.2728 and 718252.3.peg.2729)

4. beta-glucosidase (methyl-alpha-D-glucoside) (MADGBG), EC 3.2.1.21
   Water + alpha-Methyl-D-glucoside ⇌ D-glucose + methanol  (cytosol)
   Genes: 718252.3.peg.2394 or (718252.3.peg.2728 and 718252.3.peg.2729)

5. beta-glucosidase (MBDGBG), EC 3.2.1.21
   Water + beta-Methylglucoside ⇌ D-glucose + methanol  (cytosol)
   Genes: 718252.3.peg.2394 or (718252.3.peg.2728 and 718252.3.peg.2729)

6. Maltodextrin glucosidase (dextrin) (DEXTRINASE), EC 3.2.1.20
   Dextrin + 5 Water → 6 D-glucose  (cytosol)
   Genes: 718252.3.peg.2204

7. beta-fructofuranosidase (FFSD), EC 3.2.1.26
   Water + Sucrose 6-phosphate → D-Fructose + D-Glucose 6-phosphate  (cytosol)
   Genes: 718252.3.peg.2201

8. Isomaltose 6-alpha-D-glucanohydrolase (ISOMALT), EC 3.2.1.10
   Water + Isomaltose, Brachiose → 2 D-glucose  (cytosol)
   Genes: 718252.3.peg.2204

9. Amylomaltase (maltotriose) (AMALT1), EC 2.4.1.25
   Maltose + maltotriose → D-glucose + Maltotetraose  (cytosol)
   Genes: 718252.3.peg.2699 or 718252.3.peg.3215

10. Amylomaltase (maltotetraose) (AMALT2), EC 2.4.1.25
   Maltose + Maltotetraose → D-glucose + maltopentaose  (cytosol)
   Genes: 718252.3.peg.2699 or 718252.3.peg.3215

11. Amylomaltase (maltopentaose) (AMALT3), EC 2.4.1.25
   Maltose + maltopentaose → D-glucose + Maltohexaose  (cytosol)
   Genes: 718252.3.peg.2699 or 718252.3.peg.3215

12. Amylomaltase (maltohexaose) (AMALT4), EC 2.4.1.25
   Maltose + Maltohexaose → D-glucose + maltoheptaose  (cytosol)
   Genes: 718252.3.peg.2699 or 718252.3.peg.3215

13. Maltodextrin glucosidase (maltoheptaose) (MLTG5), EC 3.2.1.1
   Water + maltoheptaose → D-glucose + Maltohexaose  (cytosol)
   Genes: 718252.3.peg.2204

14. Maltodextrin glucosidase (maltohexaose) (MLTG4), EC 3.2.1.1
   Water + Maltohexaose → D-glucose + maltopentaose  (cytosol)
   Genes: 718252.3.peg.2204

15. Maltodextrin glucosidase (maltopentaose) (MLTG3), EC 3.2.1.1
   Water + maltopentaose → D-glucose + Maltotetraose  (cytosol)
   Genes: 718252.3.peg.2204

16. Maltodextrin glucosidase (maltotetraose) (MLTG2), EC 3.2.1.1
   Water + Maltotetraose → D-glucose + maltotriose  (cytosol)
   Genes: 718252.3.peg.2204

17. Maltodextrin Glucosidase (Maltotriose) (MLTG1), EC 3.2.1.20
   Water + maltotriose → D-glucose + Maltose  (cytosol)
   Genes: 718252.3.peg.2204

18. Alpha-Glucosidase (MALT), EC 3.2.1.20
   Water + Maltose → 2 D-glucose  (cytosol)
   Genes: (718252.3.peg.2204 and 718252.3.peg.2205) or (718252.3.peg.87 and 718252.3.peg.88)

19. Glycogen phosphorylase (GLCP3), EC 2.4.1.1
   Glycogen + proton + hydrogenphosphate ⇌ D-Glucose 1-phosphate + glycogen(n-1)  (cytosol)
   Genes: 718252.3.peg.2961

20. Glycogen synthase ADPGlc (GLCS3), EC 2.4.1.21
   ADP alpha-D-glucoside(2-) + glycogen(n-1) ⇌ ADP + Glycogen  (cytosol)
   Genes: 718252.3.peg.2800

Genes: 718252.3.peg.2699, 718252.3.peg.3215, 718252.3.peg.2394, 718252.3.peg.2728, 718252.3.peg.2729, 718252.3.peg.2204, 718252.3.peg.2201, 718252.3.peg.2961, 718252.3.peg.2800, 718252.3.peg.2205, 718252.3.peg.87, 718252.3.peg.88